One subsystem of AGORA2 Streptococcus mutans DSM 20523, a genome-scale metabolic model of Streptococcus mutans DSM 20523, version 2.01: 7 reactions and 2 genes.

1. Ferrochelatase, Cytosol
   Fe2+ + Protoporphyrin => 2 proton + Protoheme  (cytosol)
   Genes: B093_RS0109835

2. glutamate-1-semialdehyde aminotransferase, EC 5.4.3.8
   L-Glutamate 1-semialdehyde <=> 5-Amino-4-oxopentanoate  (cytosol)

3. Porphobilinogen Synthase, EC 4.2.1.24
   2 5-Amino-4-oxopentanoate => 2 Water + proton + Porphobilinogen  (cytosol)

4. Hydroxymethylbilane Synthase, EC 2.5.1.61, 4.3.1.8
   Water + 4 Porphobilinogen => Hydroxymethylbilane + 4 Ammonium  (cytosol)

5. Uroporphyrinogen-Iii Synthase, EC 4.2.1.75
   Hydroxymethylbilane => Water + Uroporphyrinogen III  (cytosol)

6. Uroporphyrinogen Decarboxylase (Uroporphyrinogen Iii), EC 4.1.1.37
   4 proton + Uroporphyrinogen III => 4 Carbon dioxide + Coproporphyrinogen III  (cytosol)

7. Coproporphyrinogen Oxidase (O2 Required), EC 1.3.3.3
   Coproporphyrinogen III + 2 proton + O2 => 2 Carbon dioxide + 2 Water + Protoporphyrinogen IX  (cytosol)
   Genes: B093_RS0103225

Genes: B093_RS0103225, B093_RS0109835

Subsystem: Heme synthesis